# Pantothenate and CoA biosynthesis - Bifidobacterium longum subsp. longum BBMN68
KEGG pathway blb00770
Organism: Bifidobacterium longum subsp. longum BBMN68 (Prokaryotes > Bacteria > Actinomycetota > Bifidobacterium)
Derived from the reference map by orthology, which does not show that the pathway is active here.
Class: Metabolism > Metabolism of cofactors and vitamins

Coenzyme A biosynthesis, pantothenate => CoA (module M00120, partly present):
Step 1: Pantothenate => D-4'-Phosphopantothenate. ATP + Pantothenate <=> ADP + D-4'-Phosphopantothenate (R03018, EC 2.7.1.33). Catalysed by type III pantothenate kinase: BBMN68_924.
Step 2: D-4'-Phosphopantothenate => (R)-4'-Phosphopantothenoyl-L-cysteine. Reaction R04230 or R04231. No gene is listed for this step.
Step 3: (R)-4'-Phosphopantothenoyl-L-cysteine => Pantetheine 4'-phosphate. Reaction R03269. No gene is listed for this step.
Step 4: Pantetheine 4'-phosphate <=> Dephospho-CoA. ATP + Pantetheine 4'-phosphate <=> Diphosphate + Dephospho-CoA (R03035, EC 2.7.7.3). Catalysed by pantetheine-phosphate adenylyltransferase: coaD (BBMN68_1053).
Step 5: Dephospho-CoA => CoA. ATP + Dephospho-CoA <=> ADP + CoA (R00130, EC 2.7.1.24). Catalysed by dephospho-CoA kinase: coaE (BBMN68_741).

Further reactions:
- L-Valine <=> 3-Methyl-2-oxobutanoic acid. L-Valine + 2-Oxoglutarate <=> 3-Methyl-2-oxobutanoic acid + L-Glutamate (R01214, EC 2.6.1.42). Catalysed by branched-chain amino acid aminotransferase: ilvE (BBMN68_592).
- 3-Aminopropanal => beta-Alanine. 3-Aminopropanal + NAD+ + H2O <=> beta-Alanine + NADH + H+ (R00904, EC 1.2.1.3). Catalysed by aldehyde dehydrogenase (NAD+): putA1 (BBMN68_872).
- Pyruvate => (S)-2-Acetolactate. (S)-2-Acetolactate + CO2 <=> 2 Pyruvate (R00226, EC 2.2.1.6). Catalysed by acetolactate synthase I/II/III large subunit: ilvB (BBMN68_1058); acetolactate synthase I/III small subunit: ilvH (BBMN68_1059).
- (S)-2-Acetolactate => (R)-2,3-Dihydroxy-3-methylbutanoate. (R)-2,3-Dihydroxy-3-methylbutanoate + NADP+ <=> (S)-2-Acetolactate + NADPH + H+ (R04439, EC 1.1.1.86). Catalysed by ketol-acid reductoisomerase: ilvC1 (BBMN68_1262), ilvC2 (BBMN68_1263).
- (R)-2,3-Dihydroxy-3-methylbutanoate => 3-Methyl-2-oxobutanoic acid. (R)-2,3-Dihydroxy-3-methylbutanoate <=> 3-Methyl-2-oxobutanoic acid + H2O (R04441, EC 4.2.1.9). Catalysed by dihydroxy-acid dehydratase: ilvD (BBMN68_16).
- Pantetheine => Pantetheine 4'-phosphate. ATP + Pantetheine <=> ADP + Pantetheine 4'-phosphate (R02971, EC 2.7.1.33). Catalysed by type III pantothenate kinase: BBMN68_924.
- N-((R)-Pantothenoyl)-L-cysteine => (R)-4'-Phosphopantothenoyl-L-cysteine. ATP + N-((R)-Pantothenoyl)-L-cysteine <=> ADP + (R)-4'-Phosphopantothenoyl-L-cysteine (R04391, EC 2.7.1.33). Catalysed by type III pantothenate kinase: BBMN68_924.

Modules complete in this genome:
- Valine/isoleucine biosynthesis, pyruvate => valine / 2-oxobutanoate => isoleucine (M00019)
